One subsystem of 312175.13 (emmamglass/PATHGENN), a genome-scale metabolic model of Leptospira interrogans serovar Bataviae: 10 reactions and 13 genes.
The model file names no subsystems; reactions are grouped by the subsystem or pathway that their identifiers have in BiGG, VMH, KEGG or MetaCyc, so a group may be only a fragment of its pathway.
Gene identifiers with a prefix, such as cthe:Chro_2389, appear to be sequence matches in KEGG and can belong to other species.

reaction | equation | compartment | EC | gene rule | PMID
Tryptamine:Oxygen Oxidoreductase(Deaminating) | Tryptamine + H2O + O2 -> Indoleacetaldehyde + NH3 + H2O2 | cytosol | 1.4.3.22, 1.4.3.4, 1.4.3.6 | cthe:Chro_2389 or grs:C7S20_17155 | -
Indole-3-acetaldehyde:NAD+ oxidoreductase | H2O + NAD + Indoleacetaldehyde <-> NADH + 2 H+ + Indoleacetate | cytosol | 1.2.1.3 | sld:T261_0279 or lil:LA_0869 | -
Serotonin Oxidase | Serotonin + H2O + O2 -> 5-Hydroxyindoleacetaldehyde + NH3 + H2O2 | cytosol | 1.4.3.4 | cthe:Chro_2389 or grs:C7S20_17155 | -
5-Hydroxyindoleacetaldehyde:NAD+ oxidoreductase | H2O + NAD + 5-Hydroxyindoleacetaldehyde <-> 5-Hydroxyindoleacetate + NADH + 2 H+ | cytosol | 1.2.1.3 | sld:T261_0279 or lil:LA_0869 | -
3-Hydroxykynurenamine:Oxygen Oxidoreductase(Deaminating)(Flavin-Containing) | 3-Hydroxykynurenamine + O2 -> Quinoline-4,8-diol + NH3 + H2O2 | cytosol | 1.4.3.4 | cthe:Chro_2389 or grs:C7S20_17155 | -
5-Hydroxykynurenamine:Oxygen Oxidoreductase(Deaminating)(Flavin-Containing) | 5-Hydroxykynurenamine + O2 -> Quinoline-4,6-diol + NH3 + H2O2 | cytosol | 1.4.3.4 | cthe:Chro_2389 or grs:C7S20_17155 | -
Hydorogen-peroxide:hydrogen-peroxide oxidoreductase | 2 3-Hydroxyanthranilate + 4 O2 -> 2 O2- + Cinnavalininate + 2 H2O2 + 2 H+ | cytosol | 1.11.1.21, 1.11.1.6 | lil:LA_1859 or sauo:BV401_39280 | -
2-Amino-3-carboxymuconate semialdehyde carboxy-lyase | 2-Amino-3-carboxymuconate semialdehyde + H+ -> 2-Aminomuconate semialdehyde + CO2 | cytosol | 4.1.1.45 | bmd:BMD_3577 | -
Indole Acetamide Hydrolase | Indole-3-acetamide + H2O -> Indoleacetate + NH3 | cytosol | 3.5.1.4 | lagg:B0E33_10030 or gsk:KN400_2489 or lil:LA_1333 or cad:Curi_c17470 or fbt:D770_25305 | -
2-Oxoadipate Dehydrogenase Complex | 2-Oxoadipate + NAD + CoA <-> NADH + CO2 + Glutaryl-CoA | cytosol | 1.2.4.2, 1.8.1.4, 2.3.1.61 | lil:LA_1224 | -

Subsystem: Tryptophan metabolism